Phenylalanine metabolism in Providencia alcalifaciens DSM 30120
Subsystem of AGORA2 Providencia alcalifaciens DSM 30120, a genome-scale metabolic model of Providencia alcalifaciens DSM 30120, version 2.01. It holds 13 reactions and 22 genes.
Reactions are grouped by the subsystem they have in other AGORA2 strains.

1. 3-deoxy-D-arabino-heptulosonate 7-phosphate synthetase, EC 4.1.2.15
   D-Erythrose 4-phosphate + H2O + Phosphoenolpyruvate -> 2-Dehydro-3-deoxy-D-arabino-heptonate 7-phosphate + phosphate  (cytoplasm)
   Genes: 520999.6.peg.2904 or 520999.6.peg.3001 or 520999.6.peg.3670

2. 3-dehydroquinate synthase, EC 4.2.3.4
   2-Dehydro-3-deoxy-D-arabino-heptonate 7-phosphate -> 3-Dehydroquinate + phosphate  (cytoplasm)
   Genes: 520999.6.peg.428

3. 3-dehydroquinate dehydratase, irreversible, EC 4.2.1.10
   3-Dehydroquinate -> 3-Dehydroshikimate + H2O  (cytoplasm)
   Genes: 520999.6.peg.1926

4. shikimate dehydrogenase, EC 1.1.1.25
   3-Dehydroshikimate + H+ + NADPH <-> NADP+ + Shikimate  (cytoplasm)
   Genes: 520999.6.peg.50

5. shikimate kinase, EC 2.7.1.71
   ATP + Shikimate -> ADP + H+ + Shikimate 5-phosphate  (cytoplasm)
   Genes: 520999.6.406_3.peg or 520999.6.429_1.peg

6. 3-phosphoshikimate 1-carboxyvinyltransferase, EC 2.5.1.19
   Phosphoenolpyruvate + Shikimate 5-phosphate <-> 5-O-(1-Carboxyvinyl)-3-phosphoshikimate + phosphate  (cytoplasm)
   Genes: 520999.6.753_6.peg

7. chorismate synthase, EC 4.2.3.5
   5-O-(1-Carboxyvinyl)-3-phosphoshikimate -> chorismate + phosphate  (cytoplasm)
   Genes: 520999.6.3032_9.peg

8. chorismate mutase, EC 5.4.99.5
   chorismate -> Prephenate  (cytoplasm)
   Genes: 520999.6.3667_10_13.peg or 520999.6.3669_10_23.peg

9. L-arogenate:2-oxoglutarate aminotransferase, EC 2.6.1.57
   L-Arogenate + Oxaloacetate <-> L-aspartate + Prephenate  (cytoplasm)
   Genes: 520999.6.1232_16.peg or 520999.6.1808_19.peg or 520999.6.2655_21.peg or 520999.6.2671_21.peg or 520999.6.2686_21.peg or 520999.6.2823_21.peg or 520999.6.638_20.peg or 520999.6.776_21.peg

10. prephenate dehydratase, EC 4.2.1.51
   H+ + Prephenate -> CO2 + H2O + keto-phenylpyruvate  (cytoplasm)
   Genes: 520999.6.3667_10_13.peg

11. Phenylalanine Transaminase, EC 2.6.1.1, 2.6.1.42, 2.6.1.5, 2.6.1.57, 2.6.1.58, 2.6.1.9
   2-Oxoglutarate + L-phenylalanine <-> L-glutamate + keto-phenylpyruvate  (cytoplasm)
   Genes: 520999.6.1232_16.peg or 520999.6.1808_19.peg or 520999.6.2655_21.peg or 520999.6.2671_21.peg or 520999.6.2686_21.peg or 520999.6.2823_21.peg or 520999.6.638_20.peg or 520999.6.776_21.peg

12. Phenylacetaldehyde:NAD+ Oxidoreductase Phenylalanine Metabolism Styrene Degradation, EC 1.2.1.5
   H2O + NAD+ + phenylacetaldehyde -> 2 H+ + NADH + phenylacetate  (cytoplasm)
   Genes: 520999.6.peg.95

13. Phenylacetate Coenzyme A Ligase, EC 6.2.1.30
   ATP + CoA + phenylacetate -> AMP + phenylacetyl-CoA(4-) + Diphosphate  (cytoplasm)
   Genes: 520999.6.peg.2521